AGORA2 Staphylococcus epidermidis NIHLM095: Aminosugar metabolism
Organism: Staphylococcus epidermidis NIHLM095
11 reactions and 17 genes.

reaction | equation | compartment | EC | gene rule | PMID
ACGAMPM: Phosphoacetylglucosamine Mutase | N-acetyl-D-glucosamine 6-phosphate(2-) <=> N-Acetyl-D-glucosamine 1-phosphate | cytosol | 5.4.2.3 | WP_002477683.1 or HMPREF9995_RS10920 | -
UAGDP: UDP-N-Acetylglucosamine Diphosphorylase | N-Acetyl-D-glucosamine 1-phosphate + H+ + UTP => Diphosphate + UDP-N-acetyl-alpha-D-glucosamine(2-) | cytosol | 2.7.7.23 | 979199.3.2308_5_4.peg | -
UAG2E: UDP-N-acetylglucosamine 2-epimerase | UDP-N-acetyl-alpha-D-glucosamine(2-) <=> UDP-N-acetyl-D-mannosamine | cytosol | 5.1.3.14 | WP_002494220.1 or HMPREF9995_RS10800 | -
UACMAMAT: beta-1,4-N-acetylmannosaminyltransferase | UDP-N-acetyl-D-mannosamine + Undecaprenyl diphospho N-acetyl-glucosamine <=> N-Acetyl-beta-D-mannosaminyl-1,4-N-acetyl-D- glucosaminyldiphosphoundecaprenol + H+ + UDP | cytosol | 2.4.1.187 | HMPREF9995_RS03315 or WP_002493543.1 | -
UAG2EMA: UDP-N-acetyl-D-glucosamine 2-epimerase (Hydrolysis) | H2O + UDP-N-acetyl-alpha-D-glucosamine(2-) <=> N-acetyl-D-mannosamine + H+ + UDP | cytosol | 3.2.1.183, 5.1.3.14, 5.1.3.7 | HMPREF9995_RS10800 or WP_002494220.1 | -
UAG4E: UDP-N-Acetylglucosamine 4-Epimerase | UDP-N-acetyl-alpha-D-glucosamine(2-) <=> UDP-N-acetyl-D-galactosamine(2-) | cytosol | 5.1.3.7 | WP_002494177.1 | -
UAGCVT_r: UDP-N-acetylglucosamine 1-carboxyvinyltransferase (EC 2.5.1.7) | Phosphoenolpyruvate + UDP-N-acetyl-alpha-D-glucosamine(2-) <=> phosphate + UDP-N-acetyl-3-O-(1-carboxyvinyl)-D-glucosamine | cytosol | 2.5.1.7 | HMPREF9995_RS10745 or WP_002474608.1 or HMPREF9995_RS10860 or WP_002494224.1 | -
AGDC: N-Acetylglucosamine-6-Phosphate Deacetylase | N-acetyl-D-glucosamine 6-phosphate(2-) + H2O => Acetate + D-Glucosamine 6-phosphate | cytosol | 3.5.1.25 | WP_002476400.1 or HMPREF9995_RS02940 | -
G6PDA: Glucosamine-6-Phosphate Deaminase | D-Glucosamine 6-phosphate + H2O => D-Fructose 6-phosphate + Ammonium | cytosol | 3.5.99.6 | HMPREF9995_RS10445 or WP_002494191.1 | -
GF6PTA: Glutamine-Fructose-6-Phosphate Transaminase | D-Fructose 6-phosphate + L-glutamine => D-Glucosamine 6-phosphate + L-glutamate | cytosol | 2.6.1.16 | 979199.3.2232.peg | -
G4E: UDPglucosamine 4-epimerase | UDP-glucosamine <=> UDP-galactosamine | cytosol | - | WP_002494177.1 | -